L-methionine biosynthesis I in an organism or community that the file does not name
Subsystem of ccme_p (ZOROLOLO/Chroococcidiopsis_GEM), a genome-scale metabolic model of an organism or community that the file does not name. It holds 5 reactions and 2 genes.

- H2O + L-Cysteine -> H+ + Pyruvate + NH3 + H2S in the cytosol. L-Cysteine hydrogen-sulfide-lyase (deaminating; pyruvate-forming) (EC 4.4.1.1, 4.4.1.28), encoded by NZ_CP083761_1_536.
- H2O + L-Cystine <-> Pyruvate + NH3 + Thiocysteine in the cytosol. L-Cystine L-Cysteine-lyase (deaminating) (EC 4.4.1.1, 4.4.1.28), encoded by NZ_CP083761_1_536.
- Homocysteine + 5-Methyltetrahydrofolate -> L-Methionine + Tetrahydrofolate in the cytosol. 5-Methyltetrahydrofolate:L-homocysteine S-methyltransferase (EC 2.1.1.13), encoded by NZ_CP083761_1_374.
- Homocysteine + 5-Methyltetrahydropteroyltri-L-glutamate -> L-Methionine + Tetrahydropteroyltri-L-glutamate in the cytosol. 5-Methyltetrahydropteroyltri-L-glutamate:L-homocysteine S-methyltransferase (EC 2.1.1.14), no gene assigned.
- 5-Methyltetrahydropteroyltri-L-glutamate + Selenohomocysteine <-> Tetrahydropteroyltri-L-glutamate + Selenomethionine in the cytosol. 5-methyltetrahydropteroyltri-L-glutamate:L-selenohomocysteine Se-methyltransferase (EC 2.1.1.13), encoded by NZ_CP083761_1_374.

Genes: NZ_CP083761_1_536, NZ_CP083761_1_374